Path2Models BMID000000141345: Nicotinate and nicotinamide metabolism
Organism: Rickettsia rickettsii (strain Iowa)
2 reactions and 4 genes.
The model assigns no subsystems; reactions are grouped by the KEGG pathway of their KEGG reaction, so a group may be only a fragment of its pathway. Arrows are two-way because the pipeline did not curate directions.

reaction | equation | compartment | EC | gene rule | PMID
MNXR3759_i: ATP:NAD+ 2'-phosphotransferase | H(+) + NADP(+) + ADP <=> ATP + NAD(+) | intracellular | 2.7.1.23 | RrIowa_0732 or RrIowa_0134 or RrIowa_1558 or RrIowa_1559 | -
MNXR3771_i: NADPH:NAD+ oxidoreductase | NADPH + NAD(+) <=> NADH(2-) + NADP(+) | intracellular | 1.6.1.1, 1.6.1.2 | RrIowa_0134 or RrIowa_1558 or RrIowa_1559 or RrIowa_0732 | -

Genes: RrIowa_0732, RrIowa_0134, RrIowa_1558, RrIowa_1559